SRR9222348.asm1 (Gibbons-Lab/2021_microbiome_course_data), a genome-scale metabolic model of an organism or community that the file does not name: subsystems with one or two reactions
The model file names no subsystems; reactions are grouped by the subsystem or pathway that their identifiers have in BiGG, VMH, KEGG or MetaCyc, so a group may be only a fragment of its pathway.

1. R Propane 1 2 diol dehydratase
   (R)-Propane-1,2-diol -> H2O + Propanal  (cytosol)
Subsystem: 1 2 Propanediol Catabolism

1. 1,3-propanediol dehydrogenase
   H+ + L-Lactaldehyde + NADPH <-> 1,3-Propanediol + NADP+  (cytosol)
   Genes: k141_692_31
Subsystem: Alternate Carbon

1. Dehydrogluconokinase, EC 2.7.1.13
   2-Dehydro-D-gluconate + ATP + 2 H+ -> 6-Phospho-2-dehydro-D-gluconate + ADP  (cytosol)
   Genes: k141_23_27
2. Phosphogluconate 2 dehydrogenase, EC 1.1.1.43
   6-Phospho-2-dehydro-D-gluconate + NADPH <-> 6-Phospho-D-gluconate + 2 H+ + NADP+  (cytosol)
   Genes: k141_694_75
Subsystem: Glycolysis

1. 2-dehydropantoate formaldehyde-lyase (3-methyl-2-oxobutanoate-forming), EC 2.1.2.11, 4.1.2.12
   2-Dehydropantoate <-> 3-Methyl-2-oxobutanoate + Formaldehyde  (cytosol)
   Genes: k141_124_13
2. Pantoate---beta-alanine ligase, EC 6.3.2.1
   Beta-Alanine + ATP + (R)-Pantoate -> AMP + H+ + (R)-Pantothenate + Diphosphate  (cytosol)
   Genes: k141_132_6
Subsystem: Pantothenate and CoA biosynthesis

1. 2 succinyl 6 hydroxy 2 4 cyclohexadiene 1 carboxylate synthase, EC 2.2.1.9, 2.5.1.64, 4.1.1.71, 4.1.3.-, 4.2.99.20
   2-Oxoglutarate + H+ + Isochorismate <-> 2-Succinyl-6-hydroxy-2,4-cyclohexadiene-1-carboxylate + CO2 + Pyruvate  (cytosol)
   Genes: k141_994_7
2. R05611
   All-trans-Heptaprenyl diphosphate + Isopentenyl diphosphate -> All-trans-Octaprenyl diphosphate + Diphosphate  (cytosol)
Subsystem: Ubiquinone and other terpenoid-quinone biosynthesis

1. 4-Aminobutyraldehyde:NAD+ oxidoreductase, EC 1.2.1.3
   4-Aminobutanal + H2O + NADP+ <-> 4-Aminobutanoate + 2 H+ + NADPH  (cytosol)
   Genes: k141_333_76
Subsystem: Urea cycle and metabolism of amino groups

1. 4 hydroxy benzyl alcohol dehydrogenase
   4-Hydroxy-benzyl alcohol + NAD+ <-> 4-Hydroxybenzaldehyde + H+ + NADH  (cytosol)
Subsystem: Cofactor and Prosthetic Group Biosynthesis, Thiamine Metabolism

1. Acetoacetyl CoA reductase, EC 1.1.1.36
   Acetoacetyl-CoA + H+ + NADPH <-> (R)-3-Hydroxybutyryl-CoA + NADP+  (cytosol)
   Genes: k141_543_74
Subsystem: PHB byosynthesis

1. Alpha-N-arabinofuranosidase
   Alpha-L-Arabinan (3 subunits) + 2 H2O -> 3 L-Arabinose  (extracellular space)
   Genes: k141_1068_55
Subsystem: Pentose and glucuronate interconversions

1. Acetoin dehydrogenase
   R Acetoin + CoA + NAD+ -> Acetaldehyde + Acetyl-CoA + H+ + NADH  (cytosol)
   Genes: k141_692_20 and k141_692_23
Subsystem: Alternate Carbon, Butanediol Metabolism

1. MNXR85327, EC 3.5.1.90
   Adenosyl cobinamide + H2O <-> Adenosyl-cobyric acid + 1-Aminopropan-2-ol  (cytosol)
   Genes: k141_333_88
Subsystem: Vitamins & Cofactor Biosynthesis

1. 2 aminoethylphosphonate pyruvate transaminase, EC 2.6.1.37
   2-Aminoethylphosphonate + Pyruvate -> Phosphonoacetaldehyde + L-Alanine + H+  (cytosol)
   Genes: k141_451_99
2. Phosphonoacetaldehyde hydrolase, EC 3.11.1.1
   Phosphonoacetaldehyde + H2O -> Acetaldehyde + Phosphate  (cytosol)
   Genes: k141_23_48 or k141_451_98 or k141_451_99
Subsystem: aminophosphonate metabolism

1. 2 aminoethylphosphonate pyruvate transaminase
   2-Aminoethylphosphonate + Pyruvate <-> L-Alanine + Phosphonoacetaldehyde + H+  (cytosol)
   Genes: k141_451_99
2. Phosphonoacetaldehyde hydrolase
   H2O + Phosphonoacetaldehyde -> Acetaldehyde + Phosphate  (cytosol)
   Genes: k141_451_98
Subsystem: Phosphonate and phosphinate metabolism

1. 4 amino 5 hydroxymethyl 2 methylpyrimidine synthetase
   5-amino-1-(5-phospho-D-ribosyl)imidazole + 2 H+ -> 4-Amino-5-hydroxymethyl-2-methylpyrimidine + Glycolaldehyde + Phosphate  (cytosol)
   Genes: k141_333_46
Subsystem: Thiamine metabolism

1. O-aceytlhomoserine thiol lyase
   O Acetyl L homoserine + Hydrogen sulfide -> Acetate + L-Homocysteine + H+  (cytosol)
   Genes: k141_451_152 or k141_479_63
Subsystem: Amino acid metabolism: Cysteine and Methionine metabolism

1. Phosphoribosylaminoimidazole carboxylase  ATP dependent
   5-amino-1-(5-phospho-D-ribosyl)imidazole + ATP + CO2 + H2O -> 5-amino-1-(5-phospho-D-ribosyl)imidazole-4-carboxylate + ADP + 2 H+ + Phosphate  (cytosol)
   Genes: k141_694_16
2. Phosphoribosylamine---glycine ligase, EC 6.3.4.13
   ATP + Glycine + 5-Phospho-beta-D-ribosylamine <-> ADP + N1-(5-Phospho-D-ribosyl)glycinamide + H+ + Phosphate  (cytosol)
   Genes: k141_451_45
Subsystem: Purine metabolism (De novo)

1. Phosphoribosylaminoimidazole carboxylase, EC 4.1.1.21
   5-amino-1-(5-phospho-D-ribosyl)imidazole + CO2 <-> 5-amino-1-(5-phospho-D-ribosyl)imidazole-4-carboxylate + H+  (cytosol)
   Genes: k141_694_16
Subsystem: IMP Biosynthesis

1. S-adenosylmethione:2-demthylmenaquinone methyltransferase (menaquinone 8)
   2-Demethylmenaquinone 8 + S-Adenosyl-L-methionine + H+ -> S-Adenosyl-L-homocysteine + Menaquinol 8  (cytosol)
   Genes: k141_304_111
Subsystem: Ubiquinone Biosynthesis

1. Nalpha-(beta-alanyl)-L-histidine hydrolase IR
   L-Carnosine + H2O -> Beta-Alanine + L-Histidine  (cytosol)
   Genes: k141_124_8 or k141_191_52 or k141_304_73
2. B alanine pyruvate aminotransferase, EC 2.6.1.18
   Beta-Alanine + Pyruvate <-> L-Alanine + Malonate semialdehyde  (cytosol)
   Genes: k141_237_47
Subsystem: beta-Alanine metabolism

1. Arginase, EC 3.5.3.1
   L-Arginine + H2O -> Ornithine + Urea  (cytosol)
   Genes: k141_1026_10
Subsystem: Urea cycle/amino group metabolism

1. Arginine/ornithine antiporter
   L-Arginine [extracellular space] + Ornithine [cytosol] <-> L-Arginine [cytosol] + Ornithine [extracellular space]
   Genes: k141_955_6
Subsystem: ARG transport

1. Aspartate 4-decarboxylase, EC 4.1.1.12
   L-Aspartate + H+ -> L-Alanine + CO2  (cytosol)
   Genes: k141_534_19
Subsystem: Alanine, aspartate and glutamate metabolism

1. L-aspartate oxidase, EC 1.4.1.21
   L-Aspartate + NAD+ -> 2 H+ + Iminoaspartate + NADH  (cytosol)
   Genes: k141_451_7
2. L-aspartate oxidase, EC 1.4.1.21
   L-Aspartate + NADP+ -> 2 H+ + Iminoaspartate + NADPH  (cytosol)
   Genes: k141_451_7
Subsystem: Nicotinate and nicotinamide metabolism

1. Beta glucosidase  periplasmic
   Cellobiose + H2O -> 2 D-Glucose  (periplasm)
   Genes: k141_1171_106
Subsystem: Cell Envelope Biosynthesis, Cellulose Metabolism

1. Release of biotin across the basolatral membrane
   Biotin [cytosol] <-> Biotin [extracellular space]
2. M4POt
   4-methylphenol [cytosol] -> 4-methylphenol [extracellular space]
Subsystem: Transport of unknown mechanism

1. Beta ureidopropionase
   3-Ureidoisobutyrate + H2O + 2 H+ -> L-3-Amino-isobutanoate + CO2 + Ammonium  (cytosol)
Subsystem: Alternate Carbon and Nitrogen source, Nucleotide Metabolism

1. Choline dehydrogenase, EC 1.1.1.1
   Choline + NAD+ -> Betaine aldehyde + H+ + NADH  (cytosol)
   Genes: k141_692_31
Subsystem: Other Amino Acid Metabolism

1. Menaquinol oxidase  71 protons
   2 H+ [cytosol] + Menaquinol 7 [cytosol] + 0.5 O2 [cytosol] -> H2O [cytosol] + 2 H+ [extracellular space] + Menaquinone 7 [cytosol]
   Genes: k141_1171_65 or (k141_1171_65 and k141_57_13)
2. Nitrate reductase
   2 H+ [cytosol] + Menaquinol 7 [cytosol] + Nitrate [cytosol] -> H2O [cytosol] + 2 H+ [extracellular space] + Menaquinone 7 [cytosol] + Nitrite [cytosol]
   Genes: k141_543_51
Subsystem: Membrane bioenergetics

1. D Amino acid dehydrogenase  D met
   FAD + H2O + D-Methionine -> 2-keto-4-methylthiobutyrate + FADH2 + Ammonium  (cytosol)
Subsystem: Alternate Carbon and Nitrogen source, D Amino acids Metabolism

1. DABA aminotransferase
   L-2,4-Diaminobutanoate + 2-Oxoglutarate + H+ <-> L-Aspartate 4-semialdehyde + L-Glutamate  (cytosol)
   Genes: k141_237_47
Subsystem: Alternate Carbon and Nitrogen source, Ectoine Metabolism

1. Dihydrofolate reductase (NAD+), EC 1.5.1.3
   7,8-Dihydrofolate + H+ + NADH -> NAD+ + 5,6,7,8-Tetrahydrofolate  (cytosol)
   Genes: k141_479_52
2. Glycine cleavage complex, EC 2.1.2.10
   S Aminomethyldihydrolipoylprotein CH6NS2X + 5,6,7,8-Tetrahydrofolate -> Dihydrolipolprotein H2S2X + 5,10-Methylenetetrahydrofolate + Ammonium  (cytosol)
   Genes: k141_23_118 or (k141_23_118 and k141_694_15)
Subsystem: One carbon pool by folate

1. Dihydoorotic acid dehydrogenase, EC 1.3.1.14
   NADH + Orotate + H+ -> (S)-Dihydroorotate + NAD+  (cytosol)
   Genes: k141_333_119
Subsystem: Pyrimidine Biosynthesis

1. Enolase-phosphatase E1, EC 3.1.3.77
   2,3-diketo-5-methylthio-1-phosphopentane + H2O -> 1,2-Dihydroxy-5-(methylthio)pent-1-en-3-one + Phosphate  (cytosol)
Subsystem: Methionine Salvage

1. Formate dehydrogenase, EC 1.2.1.2
   Formate + NAD+ -> CO2 + NADH  (cytosol)
   Genes: k141_1171_160 or k141_237_25 or k141_333_204 or (k141_333_73 and k141_333_74)
Subsystem: Methane metabolism

1. Ferredoxin---NADP+ reductase, EC 1.18.1.2
   2 Reduced ferredoxin + H+ + NADP+ <-> 2 Oxidized ferredoxin + NADPH  (cytosol)
   Genes: k141_692_19
Subsystem: Photosynthesis

1. Farnesyltranstransferase, EC 2.5.1.29
   Farnesyl diphosphate + Isopentenyl diphosphate -> Geranylgeranyl diphosphate + Diphosphate  (cytosol)
   Genes: k141_479_39 or k141_479_9 or k141_694_91
Subsystem: Cholesterol metabolism

1. GCDH
   Glutaryl-CoA mitochondria <-> Crotonoyl-CoA + CO2 + H+  (cytosol)
Subsystem: Lysine degradation

1. Glucan hydrolysis by beta-1,4- and beta-1,3 glucosidase
   Beta-1,3/1,4-glucan (Barley, n=4, Glc beta1->3,4 Glc) + 3 H2O -> 4 D-Glucose  (cytosol)
   Genes: k141_1171_106
2. Glucan hydrolysis by beta-1,4- and beta-1,3 glucosidase
   Beta-1,3/1,4-glucan (Barley, n=6, Glc beta1->3,4 Glc) + 5 H2O -> 6 D-Glucose  (cytosol)
   Genes: k141_1171_106
Subsystem: Glucan Metabolism

1. 4-aminobutyrate/glutamate antiport
   4-Aminobutanoate [cytosol] + L-Glutamate [extracellular space] <-> 4-Aminobutanoate [extracellular space] + L-Glutamate [cytosol]
   Genes: k141_694_100
Subsystem: Putative Transporters

1. Gylcine dehydrogenase (deamidating)
   Glyoxylate + H+ + NADH + Ammonium -> Glycine + H2O + NAD+  (cytosol)
   Genes: k141_451_131
Subsystem: Photorespiration/Glyoxylate Degredation

1. Glyoxalase I; Ni-dependent, EC 4.4.1.5
   (R)-S-Lactoylglutathione <-> Reduced glutathione + Methylglyoxal  (cytosol)
   Genes: k141_479_69
Subsystem: Calvin cycle/Pentose phosphate pathway

1. Glutathione peridoxase, EC 1.11.1.9
   2 Reduced glutathione + Hydrogen peroxide -> Oxidized glutathione + 2 H2O  (cytosol)
   Genes: k141_1171_125
Subsystem: Glutathione metabolism

1. Bidirectional [NiFe] Hydrogenase, EC 1.12.1.3, 1.12.1.5
   H+ + NADPH <-> Hydrogen + NADP+  (cytosol)
   Genes: k141_333_73 and k141_333_75
Subsystem: Hydrogen production

1. Trans-hexaprenyltranstransferase, EC 2.5.1.-
   All trans Hexaprenyl diphosphate + Isopentenyl diphosphate -> All-trans-Heptaprenyl diphosphate + Diphosphate  (cytosol)
   Genes: k141_694_91
Subsystem: Teichoic acid biosynthesis

1. 3-Mercaptopyruvate:Cyanide Sulfurtransferase
   Mercaptopyruvate + Sulfite -> Pyruvate + Thiosulfate  (cytosol)
Subsystem: Sulfite metabolism

1. Isocitrate dehydrogenase (NAD), EC 1.1.1.286, 1.1.1.41
   Isocitrate + NAD+ <-> 2-Oxoglutarate + CO2 + NADH  (cytosol)
   Genes: k141_534_17
Subsystem: Citrate cycle (TCA cycle)

1. B-ketoacyl synthetase (palmitate, n-C16:0), EC 2.3.1.41, 2.3.1.85
   Acetyl-CoA + 20 H+ + 7 Malonyl CoA + 14 NADPH -> 7 CO2 + 8 CoA + 6 H2O + Hexadecanoate (n-C16:0) + 14 NADP+  (cytosol)
   Genes: (k141_1283_4 and k141_451_104) or (k141_451_104 and k141_543_74 and k141_862_26) or (k141_1283_4 and k141_304_181 and k141_451_104 and k141_543_74 and k141_862_26)
Subsystem: Fatty acid elongation

1. Laminaribiase
   H2O + Laminaribiose -> 2 D-Glucose  (cytosol)
   Genes: k141_1171_106
Subsystem: Laminarine Metabolism

1. 2-C-methyl-D-erythritol 4-phosphate cytidylyltransferase
   2-C-methyl-D-erythritol 4-phosphate + CTP + H+ -> 4-(cytidine 5'-diphospho)-2-C-methyl-D-erythritol + Diphosphate  (cytosol)
   Genes: k141_49_44
Subsystem: Cofactor and Prosthetic Group Biosynthesis, Terpenoid backbone biosynthesis

1. Myo-inositol 1-phosphatase
   H2O + 1D-myo-Inositol 1-phosphate -> Myo-Inositol + Phosphate  (cytosol)
   Genes: k141_1026_13
2. UDP-N-acetylglucosamine 1-carboxyvinyltransferase
   Phosphoenolpyruvate + UDP-N-acetyl-D-glucosamine -> Phosphate + UDP-N-acetyl-3-O-(1-carboxyvinyl)-D-glucosamine  (cytosol)
   Genes: k141_237_56
Subsystem: Cell Wall/Membrane/Envelope Metabolism

1. 5, 10 methylenetetrahydrofolate reductase NADPH, EC 1.5.1.20
   2 H+ + 5,10-Methylenetetrahydrofolate + NADPH -> 5-Methyltetrahydrofolate + NADP+  (cytosol)
   Genes: k141_862_48
Subsystem: Cofactor biosynthesis: Folate biosynthesis

1. Ammomnium proton dissociation
   H+ + Ammonia <-> Ammonium  (cytosol)
   Genes: none (spontaneous)
Subsystem: Other

1. Nucleoside-triphosphatase (ATP), EC 3.6.1.15, 3.6.1.3, 3.6.1.5, 3.6.1.8, 3.6.3.1, 3.6.3.10, 3.6.3.11, 3.6.3.12, 3.6.3.14, 3.6.3.15, 3.6.3.16, 3.6.3.17, 3.6.3.18, 3.6.3.19, 3.6.3.2, 3.6.3.20, 3.6.3.21, 3.6.3.22, 3.6.3.23, 3.6.3.24, 3.6.3.25, 3.6.3.26, 3.6.3.27, 3.6.3.28, 3.6.3.29, 3.6.3.3, 3.6.3.30, 3.6.3.31, 3.6.3.32, 3.6.3.33, 3.6.3.34, 3.6.3.35, 3.6.3.36, 3.6.3.37, 3.6.3.38, 3.6.3.39, 3.6.3.4, 3.6.3.40, 3.6.3.41, 3.6.3.42, 3.6.3.43, 3.6.3.44, 3.6.3.46, 3.6.3.47, 3.6.3.48, 3.6.3.49, 3.6.3.5, 3.6.3.50, 3.6.3.51, 3.6.3.52, 3.6.3.53, 3.6.3.54, 3.6.3.6, 3.6.3.7, 3.6.3.8, 3.6.3.9, 3.6.4.1, 3.6.4.10, 3.6.4.11, 3.6.4.12, 3.6.4.13, 3.6.4.2, 3.6.4.3, 3.6.4.4, 3.6.4.5, 3.6.4.6, 3.6.4.7, 3.6.4.8, 3.6.4.9
   ATP + H2O -> ADP + H+ + Phosphate  (cytosol)
   Genes: k141_236_13 or k141_304_90
2. ATP maintenance requirement, EC 3.6.1.15, 3.6.1.3, 3.6.1.5
   ATP + H2O -> ADP + H+ + Phosphate  (cytosol)
Subsystem: Biomass and maintenance functions

1. NTRARz
   Nitrate + Reduced thioredoxin -> H2O + Nitrite + Oxidized thioredoxin  (cytosol)
   Genes: k141_1171_125
Subsystem: Nitrite metabolism

1. P52O
   2-Oxoglutarate + Pyridoxamine 5'-phosphate -> D-Glutamate + Pyridoxal 5'-phosphate  (cytosol)
2. Pyridoxine:NADP+ 4-oxidoreductase, EC 1.1.1.65
   H+ + NADPH + Pyridoxal -> NADP+ + Pyridoxine  (cytosol)
   Genes: k141_1069_80
Subsystem: Vitamin B6 metabolism

1. PC2DHG
   Dihydrosirohydrochlorin + NADP+ -> H+ + NADPH + Sirohydrochlorin  (cytosol)
   Genes: k141_534_3
Subsystem: Porphyrin and chlorophyll metabolism

1. Pyruvate dehydrogenase (lipoamide), EC 1.2.4.1
   H+ + Lipoamide + Pyruvate -> S-Acetyldihydrolipoamide + CO2  (cytosol)
   Genes: k141_692_21
2. Pyruvate dehydrogenase (dihydrolipoamide) reversible, EC 2.3.1.12, 2.3.1.168
   S-Acetyldihydrolipoamide + CoA <-> Acetyl-CoA + Dihydrolipoamide  (cytosol)
   Genes: k141_692_21
Subsystem: Gluconeogenesis

1. Polyphosphate utilization  GDP dependent
   47 GDP + Polyphosphate 50 -> 47 GTP + Inorganic triphosphate  (cytosol)
   Genes: k141_402_89
2. Polyphosphate kinase  PolyP synthesis
   47 ATP + Inorganic triphosphate <-> 47 ADP + Polyphosphate 50  (cytosol)
   Genes: k141_402_89
Subsystem: Inorganic polyphosphates metabolism

1. 4'-Phosphopantothenate:L-cysteine ligase, EC 6.3.2.5
   D-4'-Phosphopantothenate + ATP + L-Cysteine -> N-((R)-4-Phosphopantothenoyl)-L-cysteine + AMP + H+ + Diphosphate  (cytosol)
   Genes: k141_692_32
Subsystem: CoA Biosynthesis

1. Pseudouridylate synthase
   Alpha-D-Ribose 5-phosphate + Uracil -> H2O + Pseudouridine 5 phosphate  (cytosol)
   Genes: k141_1026_4 or k141_57_4
Subsystem: Translation

1. Raffinose hydrolyzing enzyme, EC 3.2.1.26
   H2O + Raffinose -> D-Fructose + Melibiose  (cytosol)
   Genes: k141_236_17
Subsystem: Raffinose Metabolism

1. Raffinose hydrolase, EC 3.2.1.26
   H2O + Raffinose -> D-Fructose + Melibiose  (periplasm)
   Genes: k141_236_17
Subsystem: Alternate Carbon source

1. Superoxide dismutase, EC 1.15.1.1
   2 H+ + 2 Superoxide anion -> Hydrogen peroxide + O2  (cytosol)
   Genes: k141_534_29
Subsystem: ROS Detoxification

1. Succinate:fumarate antiporter
   Fumarate [extracellular space] + Succinate [cytosol] <-> Fumarate [cytosol] + Succinate [extracellular space]
   Genes: k141_304_148
Subsystem: FUM transport

1. Tryptophan transaminase, EC 2.6.1.27
   2-Oxoglutarate + L-Tryptophan <-> L-Glutamate + Indolepyruvate  (cytosol)
   Genes: k141_187_41 or k141_57_68
Subsystem: Tryptophan metabolism

1. UDP-N-acetyl-D-glucosamine 2-epimerase (Hydrolysis), EC 3.2.1.183, 5.1.3.14, 5.1.3.7
   H2O + UDP-N-acetyl-D-glucosamine <-> N-Acetyl-D-mannosamine + H+ + UDP  (cytosol)
   Genes: k141_23_131 or k141_333_198
2. UDP-N-acetylglucosamine 4-epimerase, EC 5.1.3.2, 5.1.3.7
   UDP-N-acetyl-D-glucosamine <-> UDP-N-acetyl-D-galactosamine  (cytosol)
   Genes: k141_1165_2 or k141_237_22
Subsystem: Aminosugar metabolism

1. Cation Diffusion Facilitator (Cdf) Tcdb:2.A.4.2.3
   Zinc [extracellular space] -> Zinc [cytosol]
   Genes: k141_333_117 or k141_333_135 or k141_862_59 or k141_862_72
Subsystem: Channel-type facilitator